# Fatty acid metabolism - Helicobacter cinaedi CCUG 18818 = ATCC BAA-847
KEGG pathway hcb01212
Organism: Helicobacter cinaedi CCUG 18818 = ATCC BAA-847 (Prokaryotes > Bacteria > Campylobacterota > Helicobacter)
The steps and any description are KEGG's general ones. This genome's genes are matched to them by orthology.
Class: Pathway map

## Fatty acid biosynthesis, elongation (module M00083, complete in this genome)
1) Acetyl-[acyl-carrier protein] + Malonyl-[acyl-carrier protein] => Acetoacetyl-[acp]. Acetyl-[acyl-carrier protein] + Malonyl-[acyl-carrier protein] <=> Acetoacetyl-[acp] + CO2 + Acyl-carrier protein (R04355, EC 2.3.1.179). Catalysed by 3-oxoacyl-[acyl-carrier-protein] synthase II: fabF (HCBAA847_0456).
2) Acetoacetyl-[acp] => (3R)-3-Hydroxybutanoyl-[acyl-carrier protein]. (3R)-3-Hydroxybutanoyl-[acyl-carrier protein] + NADP+ <=> Acetoacetyl-[acp] + NADPH + H+ (R04533, EC 1.1.1.100). Catalysed by 3-oxoacyl-[acyl-carrier protein] reductase: HCBAA847_0016, fabG (HCBAA847_0458), HCBAA847_0835.
3) (3R)-3-Hydroxybutanoyl-[acyl-carrier protein] => But-2-enoyl-[acyl-carrier protein]. (3R)-3-Hydroxybutanoyl-[acyl-carrier protein] <=> But-2-enoyl-[acyl-carrier protein] + H2O (R04428, EC 4.2.1.59). Catalysed by 3-hydroxyacyl-[acyl-carrier-protein] dehydratase: fabZ (HCBAA847_0012), HCBAA847_0013, fabZ (HCBAA847_2329).
4) But-2-enoyl-[acyl-carrier protein] => Butyryl-[acp]. Butyryl-[acp] + NAD+ <=> But-2-enoyl-[acyl-carrier protein] + NADH + H+ (R04429, EC 1.3.1.9). Catalysed by enoyl-[acyl-carrier protein] reductase I: HCBAA847_2187. Alternatively: Butyryl-[acp] + NADP+ <=> But-2-enoyl-[acyl-carrier protein] + NADPH + H+ (R04430, EC 1.3.1.10). Catalysed by enoyl-[acyl-carrier protein] reductase I: HCBAA847_2187.
5) Butyryl-[acp] + Malonyl-[acyl-carrier protein] => 3-Oxohexanoyl-[acp]. Butyryl-[acp] + Malonyl-[acyl-carrier protein] <=> 3-Oxohexanoyl-[acp] + CO2 + Acyl-carrier protein (R04952, EC 2.3.1.179). Catalysed by 3-oxoacyl-[acyl-carrier-protein] synthase II: fabF.
6) 3-Oxohexanoyl-[acp] => (3R)-3-Hydroxyhexanoyl-[acyl-carrier protein]. (3R)-3-Hydroxyhexanoyl-[acyl-carrier protein] + NADP+ <=> 3-Oxohexanoyl-[acp] + NADPH + H+ (R04953, EC 1.1.1.100). Catalysed by 3-oxoacyl-[acyl-carrier protein] reductase: HCBAA847_0016, fabG, HCBAA847_0835.
7) (3R)-3-Hydroxyhexanoyl-[acyl-carrier protein] => trans-Hex-2-enoyl-[acp]. (3R)-3-Hydroxyhexanoyl-[acyl-carrier protein] <=> trans-Hex-2-enoyl-[acp] + H2O (R04954, EC 4.2.1.59). Catalysed by 3-hydroxyacyl-[acyl-carrier-protein] dehydratase: fabZ, HCBAA847_0013.
8) trans-Hex-2-enoyl-[acp] => Hexanoyl-[acp]. Hexanoyl-[acp] + NAD+ <=> trans-Hex-2-enoyl-[acp] + NADH + H+ (R04955, EC 1.3.1.9). Catalysed by enoyl-[acyl-carrier protein] reductase I: HCBAA847_2187. Alternatively: Hexanoyl-[acp] + NADP+ <=> trans-Hex-2-enoyl-[acp] + NADPH + H+ (R04956, EC 1.3.1.10). Catalysed by enoyl-[acyl-carrier protein] reductase I: HCBAA847_2187.
9) Hexanoyl-[acp] + Malonyl-[acyl-carrier protein] => 3-Oxooctanoyl-[acp]. Hexanoyl-[acp] + Malonyl-[acyl-carrier protein] <=> 3-Oxooctanoyl-[acp] + CO2 + Acyl-carrier protein (R04957, EC 2.3.1.179). Catalysed by 3-oxoacyl-[acyl-carrier-protein] synthase II: fabF.
10) 3-Oxooctanoyl-[acp] => (3R)-3-Hydroxyoctanoyl-[acyl-carrier protein]. (3R)-3-Hydroxyoctanoyl-[acyl-carrier protein] + NADP+ <=> 3-Oxooctanoyl-[acp] + NADPH + H+ (R04536, EC 1.1.1.100). Catalysed by 3-oxoacyl-[acyl-carrier protein] reductase: HCBAA847_0016, fabG, HCBAA847_0835.
11) (3R)-3-Hydroxyoctanoyl-[acyl-carrier protein] => trans-Oct-2-enoyl-[acp]. (3R)-3-Hydroxyoctanoyl-[acyl-carrier protein] <=> trans-Oct-2-enoyl-[acp] + H2O (R04537, EC 4.2.1.59). Catalysed by 3-hydroxyacyl-[acyl-carrier-protein] dehydratase: fabZ, HCBAA847_0013.
12) trans-Oct-2-enoyl-[acp] => Octanoyl-[acp]. Octanoyl-[acp] + NAD+ <=> trans-Oct-2-enoyl-[acp] + NADH + H+ (R04958, EC 1.3.1.9). Catalysed by enoyl-[acyl-carrier protein] reductase I: HCBAA847_2187. Alternatively: Octanoyl-[acp] + NADP+ <=> trans-Oct-2-enoyl-[acp] + NADPH + H+ (R04959, EC 1.3.1.10). Catalysed by enoyl-[acyl-carrier protein] reductase I: HCBAA847_2187.
13) Octanoyl-[acp] + Malonyl-[acyl-carrier protein] => 3-Oxodecanoyl-[acp]. Octanoyl-[acp] + Malonyl-[acyl-carrier protein] <=> 3-Oxodecanoyl-[acp] + CO2 + Acyl-carrier protein (R04960, EC 2.3.1.179). Catalysed by 3-oxoacyl-[acyl-carrier-protein] synthase II: fabF.
14) 3-Oxodecanoyl-[acp] => (3R)-3-Hydroxydecanoyl-[acyl-carrier protein]. (3R)-3-Hydroxydecanoyl-[acyl-carrier protein] + NADP+ <=> 3-Oxodecanoyl-[acp] + NADPH (R04534, EC 1.1.1.100). Catalysed by 3-oxoacyl-[acyl-carrier protein] reductase: HCBAA847_0016, fabG, HCBAA847_0835.
15) (3R)-3-Hydroxydecanoyl-[acyl-carrier protein] => trans-Dec-2-enoyl-[acp]. (3R)-3-Hydroxydecanoyl-[acyl-carrier protein] <=> trans-Dec-2-enoyl-[acp] + H2O (R04535, EC 4.2.1.59). Catalysed by 3-hydroxyacyl-[acyl-carrier-protein] dehydratase: fabZ, HCBAA847_0013.
16) trans-Dec-2-enoyl-[acp] => Decanoyl-[acp]. Decanoyl-[acp] + NAD+ <=> trans-Dec-2-enoyl-[acp] + NADH + H+ (R04961, EC 1.3.1.9). Catalysed by enoyl-[acyl-carrier protein] reductase I: HCBAA847_2187. Alternatively: Decanoyl-[acp] + NADP+ <=> trans-Dec-2-enoyl-[acp] + NADPH + H+ (R04962, EC 1.3.1.10). Catalysed by enoyl-[acyl-carrier protein] reductase I: HCBAA847_2187.
17) Decanoyl-[acp] + Malonyl-[acyl-carrier protein] => 3-Oxododecanoyl-[acp]. Decanoyl-[acp] + Malonyl-[acyl-carrier protein] <=> 3-Oxododecanoyl-[acp] + CO2 + Acyl-carrier protein (R04963, EC 2.3.1.179). Catalysed by 3-oxoacyl-[acyl-carrier-protein] synthase II: fabF.
18) 3-Oxododecanoyl-[acp] => (3R)-3-Hydroxydodecanoyl-[acyl-carrier protein]. (3R)-3-Hydroxydodecanoyl-[acyl-carrier protein] + NADP+ <=> 3-Oxododecanoyl-[acp] + NADPH + H+ (R04964, EC 1.1.1.100). Catalysed by 3-oxoacyl-[acyl-carrier protein] reductase: HCBAA847_0016, fabG, HCBAA847_0835.
19) (3R)-3-Hydroxydodecanoyl-[acyl-carrier protein] => trans-Dodec-2-enoyl-[acp]. (3R)-3-Hydroxydodecanoyl-[acyl-carrier protein] <=> trans-Dodec-2-enoyl-[acp] + H2O (R04965, EC 4.2.1.59). Catalysed by 3-hydroxyacyl-[acyl-carrier-protein] dehydratase: fabZ, HCBAA847_0013.
20) trans-Dodec-2-enoyl-[acp] => Dodecanoyl-[acyl-carrier protein]. Dodecanoyl-[acyl-carrier protein] + NAD+ <=> trans-Dodec-2-enoyl-[acp] + NADH + H+ (R04724, EC 1.3.1.9). Catalysed by enoyl-[acyl-carrier protein] reductase I: HCBAA847_2187. Alternatively: Dodecanoyl-[acyl-carrier protein] + NADP+ <=> trans-Dodec-2-enoyl-[acp] + NADPH + H+ (R04725, EC 1.3.1.10). Catalysed by enoyl-[acyl-carrier protein] reductase I: HCBAA847_2187.
21) Dodecanoyl-[acyl-carrier protein] + Malonyl-[acyl-carrier protein] => 3-Oxotetradecanoyl-[acp]. Dodecanoyl-[acyl-carrier protein] + Malonyl-[acyl-carrier protein] <=> 3-Oxotetradecanoyl-[acp] + CO2 + Acyl-carrier protein (R04726, EC 2.3.1.179). Catalysed by 3-oxoacyl-[acyl-carrier-protein] synthase II: fabF.
22) 3-Oxotetradecanoyl-[acp] => (3R)-3-Hydroxytetradecanoyl-[acyl-carrier protein]. (3R)-3-Hydroxytetradecanoyl-[acyl-carrier protein] + NADP+ <=> 3-Oxotetradecanoyl-[acp] + NADPH + H+ (R04566, EC 1.1.1.100). Catalysed by 3-oxoacyl-[acyl-carrier protein] reductase: HCBAA847_0016, fabG, HCBAA847_0835.
23) (3R)-3-Hydroxytetradecanoyl-[acyl-carrier protein] => trans-Tetradec-2-enoyl-[acp]. (3R)-3-Hydroxytetradecanoyl-[acyl-carrier protein] <=> trans-Tetradec-2-enoyl-[acp] + H2O (R04568, EC 4.2.1.59). Catalysed by 3-hydroxyacyl-[acyl-carrier-protein] dehydratase: fabZ, HCBAA847_0013.
24) trans-Tetradec-2-enoyl-[acp] => Tetradecanoyl-[acp]. Tetradecanoyl-[acp] + NAD+ <=> trans-Tetradec-2-enoyl-[acp] + NADH + H+ (R04966, EC 1.3.1.9). Catalysed by enoyl-[acyl-carrier protein] reductase I: HCBAA847_2187. Alternatively: Tetradecanoyl-[acp] + NADP+ <=> trans-Tetradec-2-enoyl-[acp] + NADPH + H+ (R04967, EC 1.3.1.10). Catalysed by enoyl-[acyl-carrier protein] reductase I: HCBAA847_2187.
25) Tetradecanoyl-[acp] + Malonyl-[acyl-carrier protein] => 3-Oxohexadecanoyl-[acp]. Tetradecanoyl-[acp] + Malonyl-[acyl-carrier protein] <=> 3-Oxohexadecanoyl-[acp] + CO2 + Acyl-carrier protein (R04968, EC 2.3.1.179). Catalysed by 3-oxoacyl-[acyl-carrier-protein] synthase II: fabF.
26) 3-Oxohexadecanoyl-[acp] => (3R)-3-Hydroxypalmitoyl-[acyl-carrier protein]. (3R)-3-Hydroxypalmitoyl-[acyl-carrier protein] + NADP+ <=> 3-Oxohexadecanoyl-[acp] + NADPH + H+ (R04543, EC 1.1.1.100). Catalysed by 3-oxoacyl-[acyl-carrier protein] reductase: HCBAA847_0016, fabG, HCBAA847_0835.
27) (3R)-3-Hydroxypalmitoyl-[acyl-carrier protein] => trans-Hexadec-2-enoyl-[acp]. (3R)-3-Hydroxypalmitoyl-[acyl-carrier protein] <=> trans-Hexadec-2-enoyl-[acp] + H2O (R04544, EC 4.2.1.59). Catalysed by 3-hydroxyacyl-[acyl-carrier-protein] dehydratase: fabZ, HCBAA847_0013.
28) trans-Hexadec-2-enoyl-[acp] => Hexadecanoyl-[acp]. Hexadecanoyl-[acp] + NAD+ <=> trans-Hexadec-2-enoyl-[acp] + NADH + H+ (R04969, EC 1.3.1.9). Catalysed by enoyl-[acyl-carrier protein] reductase I: HCBAA847_2187. Alternatively: Hexadecanoyl-[acp] + NADP+ <=> trans-Hexadec-2-enoyl-[acp] + NADPH + H+ (R04970, EC 1.3.1.10). Catalysed by enoyl-[acyl-carrier protein] reductase I: HCBAA847_2187.

## Fatty acid biosynthesis, initiation (module M00082, partly present)
1) Acetyl-CoA => Malonyl-CoA. ATP + Acetyl-CoA + HCO3- <=> ADP + Orthophosphate + Malonyl-CoA (R00742, EC 6.4.1.2). Catalysed by acetyl-CoA carboxylase, biotin carboxylase subunit: accC (HCBAA847_1762); acetyl-CoA carboxylase carboxyl transferase subunit beta: accD (HCBAA847_2259); acetyl-CoA carboxylase biotin carboxyl carrier protein: HCBAA847_1763.
2) Malonyl-CoA => Malonyl-[acyl-carrier protein]. Malonyl-CoA + Acyl-carrier protein <=> CoA + Malonyl-[acyl-carrier protein] (R01626, EC 2.3.1.39). Catalysed by [acyl-carrier-protein] S-malonyltransferase: fabD (HCBAA847_2122).
3) From the substrate of step 1: Acetyl-CoA => Acetyl-[acyl-carrier protein]. Reaction R01624. No gene is listed for this step.
4) Acetyl-[acyl-carrier protein] + Malonyl-[acyl-carrier protein] => Acetoacetyl-[acp]. Reaction R04355 (fabF), as in step 1 of module M00083.
  Alternative to steps 3-4: Acetyl-CoA + Malonyl-[acyl-carrier protein] => Acetoacetyl-[acp]. Acetyl-CoA + Malonyl-[acyl-carrier protein] <=> Acetoacetyl-[acp] + CoA + CO2 (R10707, EC 2.3.1.180). Catalysed by 3-oxoacyl-[acyl-carrier-protein] synthase III: fabH (HCBAA847_0831), fabH (HCBAA847_2096).

## Further reactions
  Hexadecanoyl-[acp] => 3-Oxostearoyl-[acp]. Hexadecanoyl-[acp] + Malonyl-[acyl-carrier protein] <=> 3-Oxostearoyl-[acp] + Acyl-carrier protein + CO2 (R07762, EC 2.3.1.179). Catalysed by 3-oxoacyl-[acyl-carrier-protein] synthase II: fabF.
  3-Oxostearoyl-[acp] => (3R)-3-Hydroxyoctadecanoyl-[acyl-carrier protein]. 3-Oxostearoyl-[acp] + NADPH + H+ <=> (3R)-3-Hydroxyoctadecanoyl-[acyl-carrier protein] + NADP+ (R07763, EC 1.1.1.100). Catalysed by 3-oxoacyl-[acyl-carrier protein] reductase: HCBAA847_0016, fabG, HCBAA847_0835.
  (3R)-3-Hydroxyoctadecanoyl-[acyl-carrier protein] => (2E)-Octadecenoyl-[acp]. (3R)-3-Hydroxyoctadecanoyl-[acyl-carrier protein] <=> (2E)-Octadecenoyl-[acp] + H2O (R07764, EC 2.3.1.-, 4.2.1.-). Catalysed by 3-hydroxyacyl-[acyl-carrier-protein] dehydratase: fabZ, HCBAA847_0013.
  (2E)-Octadecenoyl-[acp] => Octadecanoyl-[acyl-carrier protein]. (2E)-Octadecenoyl-[acp] + NADH + H+ <=> Octadecanoyl-[acyl-carrier protein] + NAD+ (R07765, EC 1.3.1.9). Catalysed by enoyl-[acyl-carrier protein] reductase I: HCBAA847_2187.

## Modules complete in this genome
  Fatty acid biosynthesis, elongation (M00083)
